Cardiolipin Biosynthesis CL(18:0/22:5(4Z,7Z,10Z,13Z,16Z)/22:5(4Z,7Z,10Z,13Z,16Z)/18:2(9Z,12Z)) (SMP0093783, PW094804)

Organism: Rattus norvegicus
Category: Metabolic

Description
Cardiolipin (CL) is an important component of the inner mitochondrial membrane where it constitutes about 20% of the total lipid composition. It is essential for the optimal function of numerous enzymes that are involved in mitochondrial energy metabolism (Wikipedia). Cardiolipin biosynthesis occurs mainly in the mitochondria, but there also exists an alternative synthesis route for CDP-diacylglycerol that takes place in the endoplasmic reticulum. This second route may supplement this pathway. All membrane-localized enzymes are coloured dark green in the image. First, dihydroxyacetone phosphate (or glycerone phosphate) from glycolysis is used by the cytosolic enzyme glycerol-3-phosphate dehydrogenase [NAD(+)] to synthesize sn-glycerol 3-phosphate. Second, the mitochondrial outer membrane enzyme glycerol-3-phosphate acyltransferase esterifies an acyl-group to the sn-1 position of sn-glycerol 3-phosphate to form 1-acyl-sn-glycerol 3-phosphate (lysophosphatidic acid or LPA). Third, the enzyme 1-acyl-sn-glycerol-3-phosphate acyltransferase converts LPA into phosphatidic acid (PA or 1,2-diacyl-sn-glycerol 3-phosphate) by esterifying an acyl-group to the sn-2 position of the glycerol backbone. PA is then transferred to the inner mitochondrial membrane to continue cardiolipin synthesis. Fourth, magnesium-dependent phosphatidate cytidylyltransferase catalyzes the conversion of PA into CDP-diacylglycerol. Fifth, CDP-diacylglycerol--glycerol-3-phosphate 3-phosphatidyltransferase synthesizes phosphatidylglycerophosphate (PGP). Sixth, phosphatidylglycerophosphatase and protein-tyrosine phosphatase dephosphorylates PGP to form phosphatidylglycerol (PG). Last, cardiolipin synthase catalyzes the synthesis of cardiolipin by transferring a phosphatidyl group from a second CDP-diacylglycerol to PG. It requires a divalent metal cation cofactor.

Reactions and transport
1. NADH + Dihydroxyacetone phosphate + Hydrogen Ion => NAD + Glycerol 3-phosphate; enzyme: Glycerol-3-phosphate dehydrogenase [NAD(+)], cytoplasmic (Gpd1l)
2. Stearoyl-CoA + Glycerol 3-phosphate => Coenzyme A + LPA(18:0/0:0); enzyme: Glycerol-3-phosphate acyltransferase 2, mitochondrial (Gpat2)
3. Osbondoyl-CoA + LPA(18:0/0:0) => Coenzyme A + PA(18:0/22:5(4Z,7Z,10Z,13Z,16Z)); enzyme: 1-acylglycerol-3-phosphate O-acyltransferase 1
4. Transport: PA(18:0/22:5(4Z,7Z,10Z,13Z,16Z)) [Mitochondrial Outer Membrane] => PA(18:0/22:5(4Z,7Z,10Z,13Z,16Z)) [Mitochondrial Inner Membrane]
5. Cytidine triphosphate + PA(18:0/22:5(4Z,7Z,10Z,13Z,16Z)) => CDP-DG(18:0/22:5(4Z,7Z,10Z,13Z,16Z)) + Pyrophosphate; enzyme: Phosphatidate cytidylyltransferase (Cds2); EC 2.7.7.41
6. CDP-DG(18:0/22:5(4Z,7Z,10Z,13Z,16Z)) + Glycerol 3-phosphate => Cytidine monophosphate + PGP(18:0/22:5(4Z,7Z,10Z,13Z,16Z)); enzyme: CDP-diacylglycerol--glycerol-3-phosphate 3-phosphatidyltransferase (Pgs1); EC 2.7.8.5
7. Water + PGP(18:0/22:5(4Z,7Z,10Z,13Z,16Z)) => PG(18:0/22:5(4Z,7Z,10Z,13Z,16Z)) + Phosphate; enzyme: Phosphatidylglycerophosphatase and protein-tyrosine phosphatase 1 (Ptpmt1)
8. PG(18:0/22:5(4Z,7Z,10Z,13Z,16Z)) + CDP-DG(22:5(4Z,7Z,10Z,13Z,16Z)/18:2(9Z,12Z)) => Cytidine monophosphate + CL(18:0/22:5(4Z,7Z,10Z,13Z,16Z)/22:5(4Z,7Z,10Z,13Z,16Z)/18:2(9Z,12Z)); enzyme: Cardiolipin synthase (CMP-forming) (Crls1)

Linked pathways
Glycolysis via Dihydroxyacetone phosphate

Proteins
Phosphatidate cytidylyltransferase (Cds2, G3V8W2); Phosphatidylglycerophosphatase and protein-tyrosine phosphatase 1 (Ptpmt1, G3V7B6); CDP-diacylglycerol--glycerol-3-phosphate 3-phosphatidyltransferase (Pgs1, D4A5W8); Cardiolipin synthase (CMP-forming) (Crls1, Q5U2V5); Glycerol-3-phosphate dehydrogenase [NAD(+)] (Gpd1l, D3ZAP9); Glycerol-3-phosphate acyltransferase 2, mitochondrial (Gpat2, D3ZI76); 1-acylglycerol-3-phosphate O-acyltransferase 1

Metabolites
CDP-DG(18:0/22:5(4Z,7Z,10Z,13Z,16Z)); CDP-DG(22:5(4Z,7Z,10Z,13Z,16Z)/18:2(9Z,12Z)); CL(18:0/22:5(4Z,7Z,10Z,13Z,16Z)/22:5(4Z,7Z,10Z,13Z,16Z)/18:2(9Z,12Z)); Coenzyme A; Cytidine monophosphate; Cytidine triphosphate; Dihydroxyacetone phosphate; Glycerol 3-phosphate; Hydrogen Ion; LPA(18:0/0:0); NAD; NADH; Osbondoyl-CoA; PA(18:0/22:5(4Z,7Z,10Z,13Z,16Z)); PG(18:0/22:5(4Z,7Z,10Z,13Z,16Z)); PGP(18:0/22:5(4Z,7Z,10Z,13Z,16Z)); Phosphate; Pyrophosphate; Stearoyl-CoA; Water